Biosynthesis of nucleotide sugars - Burkholderia pseudomallei A79A
KEGG pathway bpso01250
Organism: Burkholderia pseudomallei A79A (Prokaryotes > Bacteria > Betaproteobacteria > Burkholderia)
The steps and any description are KEGG's general ones. This genome's genes are matched to them by orthology.
Class: Pathway map

## UDP-MurNAc biosynthesis, Fru-6P => UDP-MurNAc (module M00995, complete in this genome)
Step 1: D-Fructose 6-phosphate => D-Glucosamine 6-phosphate. L-Glutamine + D-Fructose 6-phosphate <=> L-Glutamate + D-Glucosamine 6-phosphate (R00768, EC 2.6.1.16). Catalysed by glutamine---fructose-6-phosphate transaminase (isomerizing): X996_180, glmS (X996_2896), glmS (X996_395), glmS (X996_5519).
Step 2: D-Glucosamine 6-phosphate => alpha-D-Glucosamine 1-phosphate. alpha-D-Glucosamine 1-phosphate <=> D-Glucosamine 6-phosphate (R02060, EC 5.4.2.10). Catalysed by phosphoglucosamine mutase: glmM (X996_2846).
Step 3: alpha-D-Glucosamine 1-phosphate => N-Acetyl-alpha-D-glucosamine 1-phosphate. Acetyl-CoA + alpha-D-Glucosamine 1-phosphate <=> CoA + N-Acetyl-alpha-D-glucosamine 1-phosphate (R05332, EC 2.3.1.157). Catalysed by bifunctional UDP-N-acetylglucosamine pyrophosphorylase / glucosamine-1-phosphate N-acetyltransferase: glmU (X996_394).
Step 4: N-Acetyl-alpha-D-glucosamine 1-phosphate => UDP-N-acetyl-alpha-D-glucosamine. UTP + N-Acetyl-alpha-D-glucosamine 1-phosphate <=> Diphosphate + UDP-N-acetyl-alpha-D-glucosamine (R00416, EC 2.7.7.23). Catalysed by bifunctional UDP-N-acetylglucosamine pyrophosphorylase / glucosamine-1-phosphate N-acetyltransferase: glmU.
Step 5: UDP-N-acetyl-alpha-D-glucosamine => UDP-N-acetyl-3-(1-carboxyvinyl)-D-glucosamine. Phosphoenolpyruvate + UDP-N-acetyl-alpha-D-glucosamine <=> UDP-N-acetyl-3-(1-carboxyvinyl)-D-glucosamine + Orthophosphate (R00660, EC 2.5.1.7). Catalysed by UDP-N-acetylglucosamine 1-carboxyvinyltransferase: X996_4224, murA (X996_979).
Step 6: UDP-N-acetyl-3-(1-carboxyvinyl)-D-glucosamine => UDP-N-acetylmuramate. UDP-N-acetylmuramate + NAD+ <=> UDP-N-acetyl-3-(1-carboxyvinyl)-D-glucosamine + NADH + H+ (R03191, EC 1.3.1.98). Catalysed by UDP-N-acetylmuramate dehydrogenase: murB (X996_3334). Alternatively: UDP-N-acetylmuramate + NADP+ <=> UDP-N-acetyl-3-(1-carboxyvinyl)-D-glucosamine + NADPH + H+ (R03192, EC 1.3.1.98). Catalysed by UDP-N-acetylmuramate dehydrogenase: murB.

## ADP-LDmanHep biosynthesis, sedoheptulose-7P => ADP-LDmanHep (module M00064, complete in this genome)
Step 1: Sedoheptulose 7-phosphate <=> D-glycero-beta-D-manno-Heptose 7-phosphate (R05645, EC 5.3.1.28). Catalysed by D-sedoheptulose 7-phosphate isomerase: gmhA (X996_1363), X996_841.
Step 2: D-glycero-beta-D-manno-Heptose 7-phosphate => D-glycero-beta-D-manno-Heptose 1,7-bisphosphate. ATP + D-glycero-beta-D-manno-Heptose 7-phosphate <=> ADP + D-glycero-beta-D-manno-Heptose 1,7-bisphosphate (R05646, EC 2.7.1.167). Catalysed by D-glycero-beta-D-manno-heptose-7-phosphate kinase: rfaE (X996_1646).
Step 3: D-glycero-beta-D-manno-Heptose 1,7-bisphosphate => D-glycero-beta-D-manno-Heptose 1-phosphate. D-glycero-beta-D-manno-Heptose 1,7-bisphosphate + H2O <=> D-glycero-beta-D-manno-Heptose 1-phosphate + Orthophosphate (R05647, EC 3.1.3.82). Catalysed by D-glycero-D-manno-heptose 1,7-bisphosphate phosphatase: gmhB (X996_1365), X996_34, X996_5246.
Step 4: D-glycero-beta-D-manno-Heptose 1-phosphate => ADP-D-glycero-beta-D-manno-heptose. ATP + D-glycero-beta-D-manno-Heptose 1-phosphate <=> Diphosphate + ADP-D-glycero-beta-D-manno-heptose (R05644, EC 2.7.7.70). Catalysed by D-glycero-beta-D-manno-heptose 1-phosphate adenylyltransferase: rfaE (X996_283).
Step 5: ADP-D-glycero-beta-D-manno-heptose <=> ADP-L-glycero-beta-D-manno-heptose (R05176, EC 5.1.3.20). Catalysed by ADP-L-glycero-D-manno-heptose 6-epimerase: rfaD (X996_1647).

## GDP-D-Rha4N biosynthesis, Fru-6P => GDP-D-Rha4N (module M01006, complete in this genome)
Step 1: D-Fructose 6-phosphate <=> D-Mannose 6-phosphate. D-Mannose 6-phosphate <=> D-Fructose 6-phosphate (R00772, EC 5.3.1.8). Catalysed by mannose-1-phosphate guanylyltransferase / mannose-6-phosphate isomerase: X996_1347, X996_5700, X996_96.
Step 2: D-Mannose 6-phosphate <=> D-Mannose 1-phosphate (R01818, EC 5.4.2.8). Catalysed by phosphomannomutase / phosphoglucomutase: X996_1494.
Step 3: D-Mannose 1-phosphate => GDP-mannose. GTP + D-Mannose 1-phosphate <=> Diphosphate + GDP-mannose (R00885, EC 2.7.7.13). Catalysed by mannose-1-phosphate guanylyltransferase / mannose-6-phosphate isomerase: X996_1347, X996_5700, X996_96.
Step 4: GDP-mannose => GDP-4-dehydro-6-deoxy-D-mannose. GDP-mannose <=> GDP-4-dehydro-6-deoxy-D-mannose + H2O (R00888, EC 4.2.1.47). Catalysed by GDPmannose 4,6-dehydratase: gmd (X996_5859).
Step 5: GDP-4-dehydro-6-deoxy-D-mannose => GDP-4-amino-4,6-dideoxy-alpha-D-mannose. GDP-4-amino-4,6-dideoxy-alpha-D-mannose + 2-Oxoglutarate <=> GDP-4-dehydro-6-deoxy-D-mannose + L-Glutamate (R10460, EC 2.6.1.102). Catalysed by perosamine synthetase: X996_4682.

## CMP-KDO biosynthesis, ribulose-5P => CMP-KDO (module M00063, complete in this genome)
Step 1: D-Ribulose 5-phosphate => D-Arabinose 5-phosphate. D-Arabinose 5-phosphate <=> D-Ribulose 5-phosphate (R01530, EC 5.3.1.13). Catalysed by arabinose-5-phosphate isomerase: X996_135, X996_1389.
Step 2: D-Arabinose 5-phosphate => 3-Deoxy-D-manno-octulosonate 8-phosphate. 3-Deoxy-D-manno-octulosonate 8-phosphate + Orthophosphate <=> Phosphoenolpyruvate + D-Arabinose 5-phosphate + H2O (R03254, EC 2.5.1.55). Catalysed by 2-dehydro-3-deoxyphosphooctonate aldolase (KDO 8-P synthase): kdsA (X996_1387), kdsA (X996_1895).
Step 3: 3-Deoxy-D-manno-octulosonate 8-phosphate => 3-Deoxy-D-manno-octulosonate. 3-Deoxy-D-manno-octulosonate 8-phosphate + H2O <=> 3-Deoxy-D-manno-octulosonate + Orthophosphate (R03350, EC 3.1.3.45). Catalysed by 3-deoxy-D-manno-octulosonate 8-phosphate phosphatase (KDO 8-P phosphatase): X996_136, X996_1388.
Step 4: 3-Deoxy-D-manno-octulosonate => CMP-3-deoxy-D-manno-octulosonate. CTP + 3-Deoxy-D-manno-octulosonate <=> Diphosphate + CMP-3-deoxy-D-manno-octulosonate (R03351, EC 2.7.7.38). Catalysed by 3-deoxy-manno-octulosonate cytidylyltransferase (CMP-KDO synthetase): kdsB (X996_3325).

## dTDP-L-Rha biosynthesis, Glc-1P => dTDP-L-Rha (module M00793, complete in this genome)
Step 1: D-Glucose 1-phosphate => dTDP-glucose. dTTP + D-Glucose 1-phosphate <=> Diphosphate + dTDP-glucose (R02328, EC 2.7.7.24). Catalysed by glucose-1-phosphate thymidylyltransferase: rfbA (X996_1475).
Step 2: dTDP-glucose => dTDP-4-oxo-6-deoxy-D-glucose. dTDP-glucose <=> dTDP-4-oxo-6-deoxy-D-glucose + H2O (R06513, EC 4.2.1.46). Catalysed by dTDP-glucose 4,6-dehydratase: rfbB (X996_1474).
Step 3: dTDP-4-oxo-6-deoxy-D-glucose <=> dTDP-4-dehydro-beta-L-rhamnose (R06514, EC 5.1.3.13). Catalysed by dTDP-4-dehydrorhamnose 3,5-epimerase: rfbC (X996_1476).
Step 4: dTDP-4-dehydro-beta-L-rhamnose => dTDP-L-rhamnose. dTDP-L-rhamnose + NADP+ <=> dTDP-4-dehydro-beta-L-rhamnose + NADPH + H+ (R02777, EC 1.1.1.133). Catalysed by dTDP-4-dehydrorhamnose reductase: rfbD (X996_1477).

## GDP-DDmanHep biosynthesis, sedoheptulose-7P => GDP-DDmanHep (module M01028, complete in this genome)
Step 1: Sedoheptulose 7-phosphate <=> D-glycero-alpha-D-manno-Heptose 7-phosphate (R09769, EC 5.3.1.28). Catalysed by D-sedoheptulose 7-phosphate isomerase: gmhA, X996_841.
Step 2: D-glycero-alpha-D-manno-Heptose 7-phosphate => D-glycero-alpha-D-manno-Heptose 1,7-bisphosphate. D-glycero-alpha-D-manno-Heptose 7-phosphate + ATP <=> D-glycero-alpha-D-manno-Heptose 1,7-bisphosphate + ADP (R09770, EC 2.7.1.168). Catalysed by D-glycero-alpha-D-manno-heptose-7-phosphate kinase: X996_1362.
Step 3: D-glycero-alpha-D-manno-Heptose 1,7-bisphosphate => D-glycero-alpha-D-manno-Heptose 1-phosphate. D-glycero-alpha-D-manno-Heptose 1,7-bisphosphate + H2O <=> D-glycero-alpha-D-manno-Heptose 1-phosphate + Orthophosphate (R09771, EC 3.1.3.83). Catalysed by D-glycero-D-manno-heptose 1,7-bisphosphate phosphatase: gmhB, X996_34, X996_5246.
Step 4: D-glycero-alpha-D-manno-Heptose 1-phosphate => GDP-D-glycero-alpha-D-manno-heptose. D-glycero-alpha-D-manno-Heptose 1-phosphate + GTP <=> GDP-D-glycero-alpha-D-manno-heptose + Diphosphate (R09772, EC 2.7.7.71). Catalysed by D-glycero-alpha-D-manno-heptose 1-phosphate guanylyltransferase: X996_1364.

## UDP-MurNAc biosynthesis, anhMurNAc => UDP-MurNAc (module M00996, complete in this genome)
Step 1: 1,6-Anhydro-N-acetyl-beta-muramate => N-Acetylmuramic acid 6-phosphate. ATP + 1,6-Anhydro-N-acetyl-beta-muramate + H2O <=> ADP + N-Acetylmuramic acid 6-phosphate (R12755, EC 2.7.1.170). Catalysed by anhydro-N-acetylmuramic acid kinase: anmK (X996_1250).
Step 2: N-Acetylmuramic acid 6-phosphate => N-Acetylmuramate. N-Acetylmuramic acid 6-phosphate + H2O <=> N-Acetylmuramate + Orthophosphate (R11785, EC 3.1.3.105). Catalysed by N-acetyl-D-muramate 6-phosphate phosphatase: gph (X996_1632).
Step 3: N-Acetylmuramate => N-Acetylmuramic acid alpha-1-phosphate. N-Acetylmuramate + ATP <=> N-Acetylmuramic acid alpha-1-phosphate + ADP (R11024, EC 2.7.1.221). Catalysed by N-acetylmuramate 1-kinase: X996_43.
Step 4: N-Acetylmuramic acid alpha-1-phosphate => UDP-N-acetylmuramate. N-Acetylmuramic acid alpha-1-phosphate + UTP <=> UDP-N-acetylmuramate + Diphosphate (R11025, EC 2.7.7.99). Catalysed by N-acetyl-alpha-D-muramate 1-phosphate uridylyltransferase: X996_44.

## UDP-Glc biosynthesis, Glc => UDP-Glc (module M00549, complete in this genome)
Step 1: alpha-D-Glucose => alpha-D-Glucose 6-phosphate. ATP + alpha-D-Glucose <=> ADP + alpha-D-Glucose 6-phosphate (R01786, EC 2.7.1.2). Catalysed by glucokinase: glk (X996_1552).
Step 2: alpha-D-Glucose 6-phosphate => D-Glucose 1-phosphate. D-Glucose 1-phosphate <=> alpha-D-Glucose 6-phosphate (R00959, EC 5.4.2.2). Catalysed by phosphomannomutase / phosphoglucomutase: X996_1494.
Step 3: D-Glucose 1-phosphate => UDP-glucose. UTP + D-Glucose 1-phosphate <=> Diphosphate + UDP-glucose (R00289, EC 2.7.7.9). Catalysed by UTP--glucose-1-phosphate uridylyltransferase: galU (X996_1390), galU (X996_2706), galU (X996_5866).

## GDP-D-Rha biosynthesis, GDP-Man => GDP-D-Rha (module M01018, complete in this genome)
Step 1: GDP-mannose => GDP-4-dehydro-6-deoxy-D-mannose. Reaction R00888 (gmd), as in step 4 of module M01006.
Step 2: GDP-4-dehydro-6-deoxy-D-mannose => GDP-6-deoxy-D-mannose. GDP-6-deoxy-D-mannose + NAD+ <=> GDP-4-dehydro-6-deoxy-D-mannose + NADH + H+ (R03397, EC 1.1.1.281). Catalysed by GDP-4-dehydro-6-deoxy-D-mannose reductase: X996_1361. Alternatively: GDP-6-deoxy-D-mannose + NADP+ <=> GDP-4-dehydro-6-deoxy-D-mannose + NADPH + H+ (R03399, EC 1.1.1.281). Catalysed by GDP-4-dehydro-6-deoxy-D-mannose reductase: X996_1361.

## GDP-6-deoxy-Tal biosynthesis, GDP-Man => GDP-6-deoxy-Tal (module M01019, complete in this genome)
Step 1: GDP-mannose => GDP-4-dehydro-6-deoxy-D-mannose. Reaction R00888 (gmd), as in step 4 of module M01006.
Step 2: GDP-4-dehydro-6-deoxy-D-mannose => GDP-6-deoxy-D-talose. GDP-6-deoxy-D-talose + NAD+ <=> GDP-4-dehydro-6-deoxy-D-mannose + NADH + H+ (R03396, EC 1.1.1.135). Catalysed by GDP-6-deoxy-D-talose 4-dehydrogenase: X996_5857. Alternatively: GDP-6-deoxy-D-talose + NADP+ <=> GDP-4-dehydro-6-deoxy-D-mannose + NADPH + H+ (R03398, EC 1.1.1.135). Catalysed by GDP-6-deoxy-D-talose 4-dehydrogenase: X996_5857.

## CDP-Tyv biosynthesis, Glc-1P => CDP-Par => CDP-Tyv (module M01029, partly present)
Step 1: D-Glucose 1-phosphate => CDP-glucose. CTP + D-Glucose 1-phosphate <=> Diphosphate + CDP-glucose (R00956, EC 2.7.7.33). Catalysed by glucose-1-phosphate cytidylyltransferase: rfbF (X996_4685).
Step 2: CDP-glucose => CDP-4-dehydro-6-deoxy-D-glucose. CDP-glucose <=> CDP-4-dehydro-6-deoxy-D-glucose + H2O (R02426, EC 4.2.1.45). Catalysed by CDP-glucose 4,6-dehydratase: rfbG (X996_4684).
Step 3: CDP-4-dehydro-6-deoxy-D-glucose => CDP-4-dehydro-3,6-dideoxy-D-glucose. CDP-4-dehydro-3,6-dideoxy-D-glucose + NAD+ + H2O <=> CDP-4-dehydro-6-deoxy-D-glucose + NADH + H+ (R03391, EC 1.17.1.1). Catalysed by CDP-4-dehydro-6-deoxyglucose reductase, E3: X996_3270, X996_3944; CDP-4-dehydro-6-deoxyglucose reductase, E1: ddhC (X996_4683). Alternatively: CDP-4-dehydro-3,6-dideoxy-D-glucose + NADP+ + H2O <=> CDP-4-dehydro-6-deoxy-D-glucose + NADPH + H+ (R03392, EC 1.17.1.1). Catalysed by CDP-4-dehydro-6-deoxyglucose reductase, E3: X996_3270, X996_3944; CDP-4-dehydro-6-deoxyglucose reductase, E1: ddhC.
Step 4: CDP-4-dehydro-3,6-dideoxy-D-glucose => CDP-3,6-dideoxy-D-glucose. Reaction R04265. No gene is listed for this step.
Step 5: CDP-3,6-dideoxy-D-glucose => CDP-3,6-dideoxy-D-mannose. Reaction R04266. No gene is listed for this step.

## UDP-Xyl/L-Ara biosynthesis, UDP-Glc => UDP-Xyl => UDP-L-Ala (module M00997, partly present)
Step 1: UDP-glucose => UDP-glucuronate. UDP-glucose + H2O + 2 NAD+ <=> UDP-glucuronate + 2 NADH + 2 H+ (R00286, EC 1.1.1.22). Catalysed by UDPglucose 6-dehydrogenase: X996_1645, X996_5702.
Step 2: UDP-glucuronate => UDP-D-xylose. UDP-glucuronate <=> UDP-D-xylose + CO2 (R01384, EC 4.1.1.35). Catalysed by UDP-glucuronate decarboxylase: X996_5257.
Step 3: UDP-D-xylose <=> UDP-L-arabinose. Reaction R01473. No gene is listed for this step.

## Further reactions
  dTDP-4-oxo-6-deoxy-D-glucose => dTDP-4-amino-4,6-dideoxy-D-glucose. dTDP-4-amino-4,6-dideoxy-D-glucose + 2-Oxoglutarate <=> dTDP-4-oxo-6-deoxy-D-glucose + L-Glutamate (R02773, EC 2.6.1.33). Catalysed by dTDP-4-amino-4,6-dideoxy-D-glucose transaminase: X996_791.
  UDP-N-acetyl-alpha-D-glucosamine <=> UDP-N-acetyl-D-mannosamine (R00420, EC 5.1.3.14). Catalysed by UDP-N-acetylglucosamine 2-epimerase (non-hydrolysing): X996_5512.
  UDP-glucose <=> UDP-alpha-D-galactose (R00291, EC 5.1.3.2). Catalysed by UDP-glucose 4-epimerase: galE (X996_1490).
  dTDP-6-deoxy-beta-L-talose <=> dTDP-L-rhamnose (R10279, EC 5.1.3.25). Catalysed by dTDP-L-rhamnose 4-epimerase: X996_1481.
  alpha-D-Glucose 6-phosphate <=> D-Fructose 6-phosphate (R13199, EC 5.3.1.9). Catalysed by glucose-6-phosphate isomerase: X996_2117.
  N-Acetyl-D-glucosamine => N-Acetyl-alpha-D-glucosamine 1-phosphate. N-Acetyl-D-glucosamine + ATP <=> N-Acetyl-alpha-D-glucosamine 1-phosphate + ADP (R08968, EC 2.7.1.162, 2.7.1.-). Catalysed by N-acetylmuramate 1-kinase: X996_43.
  D-Fructose => D-Fructose 6-phosphate. ATP + D-Fructose <=> ADP + D-Fructose 6-phosphate (R00760, EC 2.7.1.4). Catalysed by fructokinase: X996_3375, X996_387.

## Modules complete in this genome
  CMP-KDO biosynthesis, ribulose-5P => CMP-KDO (M00063)
  ADP-LDmanHep biosynthesis, sedoheptulose-7P => ADP-LDmanHep (M00064)
  UDP-Glc biosynthesis, Glc => UDP-Glc (M00549)
  dTDP-L-Rha biosynthesis, Glc-1P => dTDP-L-Rha (M00793)
  UDP-GlcNAc biosynthesis, prokaryotes, Fru-6P => UDP-GlcNAc (M00909)
  UDP-MurNAc biosynthesis, Fru-6P => UDP-MurNAc (M00995)
  GDP-DDmanHep biosynthesis, sedoheptulose-7P => GDP-DDmanHep (M01028)
  GDP-D-Rha4N biosynthesis, Fru-6P => GDP-D-Rha4N (M01006)
  UDP-MurNAc biosynthesis, anhMurNAc => UDP-MurNAc (M00996)
  GDP-Man biosynthesis, Fru-6P => GDP-Man (M01000)
  GDP-D-Rha biosynthesis, GDP-Man => GDP-D-Rha (M01018)
  GDP-6-deoxy-Tal biosynthesis, GDP-Man => GDP-6-deoxy-Tal (M01019)
